A KEGG organism pathway
Organism: Aeromonas salmonicida O23A (Prokaryotes > Bacteria > other Gammaproteobacteria > Aeromonas)
Projected from a reference pathway through KEGG orthologs, so not all of it need apply to this organism.

[Reaction sequence 1]
(1) Sulfate => Adenylyl sulfate. ATP + Sulfate <=> Diphosphate + Adenylyl sulfate (R00529, EC 2.7.7.4). Catalysed by sulfate adenylyltransferase subunit 1: O23A_p4426; sulfate adenylyltransferase subunit 2: O23A_p4425.
(2) Adenylyl sulfate => 3'-Phosphoadenylyl sulfate. ATP + Adenylyl sulfate <=> ADP + 3'-Phosphoadenylyl sulfate (R00509, EC 2.7.1.25). Catalysed by adenylylsulfate kinase: O23A_p4429.
(3) 3'-Phosphoadenylyl sulfate => Sulfite. Thioredoxin + 3'-Phosphoadenylyl sulfate <=> Thioredoxin disulfide + Sulfite + Adenosine 3',5'-bisphosphate (R02021, EC 1.8.4.8). Catalysed by phosphoadenosine phosphosulfate reductase: O23A_p0113.
(4) Sulfite => Hydrogen sulfide. Hydrogen sulfide + 3 NADP+ + 3 H2O <=> Sulfite + 3 NADPH + 3 H+ (R00858, EC 1.8.1.2). Catalysed by sulfite reductase (NADPH) flavoprotein alpha-component: O23A_p0115; sulfite reductase (NADPH) hemoprotein beta-component: O23A_p0114.

[Further reactions]
  Hydrogen sulfide => L-Cysteine. O-Acetyl-L-serine + Hydrogen sulfide <=> L-Cysteine + Acetate (R00897, EC 2.5.1.47). Catalysed by cysteine synthase: O23A_p2324.
  Links Hydrogen sulfide and Sulfur. Hydrogen sulfide + NAD+ <=> Sulfur + NADH + H+ (R10419, EC 1.8.1.18). Catalysed by CoA-dependent NAD(P)H sulfur oxidoreductase: O23A_p3948.
  Links Hydrogen sulfide and Sulfur. Hydrogen sulfide + NADP+ <=> Sulfur + NADPH + H+ (R10438, EC 1.8.1.18). Catalysed by CoA-dependent NAD(P)H sulfur oxidoreductase: O23A_p3948.

Name of this pathway: Sulfur cycle - Aeromonas salmonicida O23A
KEGG pathway aeo01320
Class: Pathway map

[Modules complete in this genome]
  Cysteine biosynthesis, serine => cysteine (M00021)
  Assimilatory sulfate reduction, sulfate => H2S (M00176)
  Sulfur reduction, sulfur => sulfide (M00986)
